Bifidobacterium_pseudocatenulatum (ChildrenGutMicrobialGEMs): Peptidoglycan biosynthesis
Organism: Bifidobacterium pseudocatenulatum
6 reactions.

1. Undecaprenyl-diphosphate phosphohydrolase (rxn03901), EC 3.6.1.27
   H2O + Bactoprenyl diphosphate → H+ + Phosphate + Undecaprenylphosphate  (cyrosol)

2. UDPMurAc(oyl-L-Ala-D-gamma-Glu-L-Lys-D-Ala-D-Ala):undecaprenyl- (rxn03904), EC 2.7.8.13
   UDP-N-acetylmuramoyl-L-alanyl-D-glutamyl-6-carboxy-L-lysyl-D-alanyl- D-alanine + Undecaprenylphosphate ⇌ UMP + Undecaprenyl-diphospho-N-acetylmuramoyl-L-alanyl-D-glutamyl-meso-2-6-diaminopimeloyl-D-alanyl-D-alanine  (cyrosol)

3. UDPMurAc(oyl-L-Ala-D-gamma-Glu-L-Lys-D-Ala-D-Ala):undecaprenyl- (rxn03903), EC 2.7.8.13
   Undecaprenylphosphate + UDPMurAc(oyl-L-Ala-D-gamma-Glu-L-Lys-D-Ala-D-Ala) ⇌ UMP + MurAc(oyl-L-Ala-D-gamma-Glu-L-Lys-D-Ala-D-Ala)-diphospho- undecaprenol  (cyrosol)

4. UDP-N-acetylglucosamine-N-acetylmuramyl-(pentapeptide)pyrophosphoryl-undecaprenol N-acetylglucosamine transferase (rxn03933), EC 2.4.1.227
   UDP-N-acetylglucosamine + MurAc(oyl-L-Ala-D-gamma-Glu-L-Lys-D-Ala-D-Ala)-diphospho- undecaprenol ⇌ UDP + Undecaprenyl-diphospho-N-acetylmuramoyl-(N-acetylglucosamine)-L-alanyl-gamma-D-glutamyl-L-lysyl-D-alanyl-D-alanine  (cyrosol)

5. Undecaprenyl-diphospho-N-acetylmuramoyl-(N-acetylglucosamine)- (rxn03407), EC 6.3.1.2
   ATP + NH3 + Undecaprenyl-diphospho-N-acetylmuramoyl-(N-acetylglucosamine)-L-alanyl-gamma-D-glutamyl-L-lysyl-D-alanyl-D-alanine → H+ + ADP + Phosphate + Undecaprenyl-diphospho-N-acetylmuramoyl-(N-acetylglucosamine)-L-alanyl-D-isoglutaminyl-L-lysyl-D-alanyl-D-alanine  (cyrosol)

6. UDP-N-acetylglucosamine-N-acetylmuramyl-(pentapeptide)pyrophosphoryl-undecaprenol N-acetylglucosamine transferase (rxn03408), EC 2.4.1.227
   UDP-N-acetylglucosamine + Undecaprenyl-diphospho-N-acetylmuramoyl-L-alanyl-D-glutamyl-meso-2-6-diaminopimeloyl-D-alanyl-D-alanine ⇌ Undecaprenyl-diphospho-N-acetylmuramoyl--N-acetylglucosamine-L-ala-D-glu-meso-2-6-diaminopimeloyl-D-ala-D-ala + UDP  (cyrosol)